One subsystem of Model Exported from COBRA Toolbox (emilpaulitz/PCM), a genome-scale metabolic model of an organism or community that the file does not name: 12 reactions and 7 genes.

1. G1P adenylyltransferase, EC 2.7.7.27
   Adenosine 5-triphosphate + H+, proton + Glucose 1-phosphate + 0.208805 prot_G00172 + 0.227572 prot_G00423 => Diphosphate, Pyrophosphate + ADP-Glucose  (chloroplast)
   Genes: ATTanz_1_1G14420 and ATTanz_1_2G21720

2. G1P adenylyltransferase, EC 2.7.7.27
   Adenosine 5-triphosphate + H+, proton + Glucose 1-phosphate + 0.208805 prot_G00172 + 0.225247 prot_G01350 => Diphosphate, Pyrophosphate + ADP-Glucose  (chloroplast)
   Genes: ATTanz_1_1G14420 and ATTanz_1_5G26760

3. G1P adenylyltransferase, EC 2.7.7.27
   Adenosine 5-triphosphate + H+, proton + Glucose 1-phosphate + 0.227572 prot_G00423 + 0.220467 prot_G01228 => Diphosphate, Pyrophosphate + ADP-Glucose  (chloroplast)
   Genes: ATTanz_1_2G21720 and ATTanz_1_5G48260

4. G1P adenylyltransferase, EC 2.7.7.27
   Adenosine 5-triphosphate + H+, proton + Glucose 1-phosphate + 0.220467 prot_G01228 + 0.225247 prot_G01350 => Diphosphate, Pyrophosphate + ADP-Glucose  (chloroplast)
   Genes: ATTanz_1_5G26760 and ATTanz_1_5G48260

5. G1P adenylyltransferase, EC 2.7.7.27
   Adenosine 5-triphosphate + H+, proton + Glucose 1-phosphate + 0.208805 prot_G00172 + 0.268301 prot_P55230 => Diphosphate, Pyrophosphate + ADP-Glucose  (chloroplast)
   Genes: ATTanz_1_1G14420 and At1g27680

6. G1P adenylyltransferase, EC 2.7.7.27
   Adenosine 5-triphosphate + H+, proton + Glucose 1-phosphate + 0.220467 prot_G01228 + 0.268301 prot_P55230 => Diphosphate, Pyrophosphate + ADP-Glucose  (chloroplast)
   Genes: ATTanz_1_5G48260 and At1g27680

7. Phosphoglucomutase, EC 5.4.2.2
   beta-D-glucose 6-phosphate + 0.0395889 prot_G01456 => Glucose 1-phosphate  (chloroplast)
   Genes: ATTanz_1_5G51580

8. Phosphoglucomutase (reversible), EC 5.4.2.2
   Glucose 1-phosphate + 0.116714 prot_G01456 => beta-D-glucose 6-phosphate  (chloroplast)
   Genes: ATTanz_1_5G51580

9. alpha-D-glucose 1,6-phosphomutase, EC 5.4.2.2
   2 H+, proton + Glucose 1-phosphate + 0.116714 prot_G01456 => D-Glucose 6-phosphate  (chloroplast)
   Genes: ATTanz_1_5G51580

10. alpha-D-glucose 1,6-phosphomutase (reversible), EC 5.4.2.2
   D-Glucose 6-phosphate + 0.0395889 prot_G01456 => 2 H+, proton + Glucose 1-phosphate  (chloroplast)
   Genes: ATTanz_1_5G51580

11. alpha-D-Glucose 6-phosphate ketol-isomerase, EC 5.3.1.9
   alpha-D-Glucose 6-phosphate + 0.00467509 prot_G01028 => D-Fructose 6-phosphate  (chloroplast)
   Genes: ATTanz_1_4G31590

12. alpha-D-Glucose 6-phosphate ketol-isomerase (reversible), EC 5.3.1.9
   D-Fructose 6-phosphate + 0.0239509 prot_G01028 => alpha-D-Glucose 6-phosphate  (chloroplast)
   Genes: ATTanz_1_4G31590

Subsystem: MetaCyc:starch biosynthesis